One subsystem of Generated from BioCyc Pathway/Genome Database (bernardnguyen/RetSynth), a genome-scale metabolic model of an organism or community that the file does not name: 7 reactions and 6 genes.

1. RXN-17842
   2'-N,N-dihydroxy-nocardicin c -> nocardicin A + H2O  (CCO-CYTOSOL)
   Genes: G-44612

2. RXN-17831, EC 6.3.2.-
   3 L-(4-hydroxyphenyl)glycine + L-arginine + L-serine + 5 ATP + H2O -> L-4-hydroxyphenylglycine-L-arginyl-D-4-hydroxyphenylglycine-L-seryl-L 4-hydroxyphenylglycine + 5 AMP + 5 diphosphate + 5 H+  (CCO-CYTOSOL)
   Genes: G-44610 and G-44609

3. RXN-17832, EC 3.4.21.4
   L-4-hydroxyphenylglycine-L-arginyl-D-4-hydroxyphenylglycine-L-seryl-L 4-hydroxyphenylglycine + H2O -> D-4-hydroxyphenylglycine-L-seryl-L 4-hydroxyphenylglycine + L-4-hydroxyphenylglycine-L-arginine  (CCO-CYTOSOL)
   Genes: G-44611

4. RXN-17833
   D-4-hydroxyphenylglycine-L-seryl-L 4-hydroxyphenylglycine -> nocardicin G + H2O  (CCO-CYTOSOL)

5. RXN-17837, EC 2.5.1.38
   nocardicin G + S-adenosyl-L-methionine -> isonocardicin C + S-methyl-5'-thioadenosine + H+  (CCO-CYTOSOL)
   Genes: G-10365

6. RXN-17843, EC 5.1.1.14
   isonocardicin C -> nocardicin C  (CCO-CYTOSOL)
   Genes: G-10366

7. RXN-17838
   nocardicin C + 2 oxygen + 4 a reduced ferredoxin [iron-sulfur] cluster + 3 H+ -> nocardicin A + 3 H2O + 4 an oxidized ferredoxin [iron-sulfur] cluster  (CCO-CYTOSOL)
   Genes: G-44612

Subsystem: nocardicin A biosynthesis